AGORA2 Helicobacter pylori GAM42Ai: Glycolysis/gluconeogenesis
Organism: Helicobacter pylori GAM42Ai
22 reactions and 22 genes.
Reactions are grouped by the subsystem they have in other AGORA2 strains.

- Ethanol + Nicotinamide adenine dinucleotide <-> Acetaldehyde + proton + Nicotinamide adenine dinucleotide - reduced in the cytoplasm. alcohol dehydrogenase (ethanol) (EC 1.1.1.1, 1.1.1.71), encoded by HMPREF1424_RS06340 or HMPREF1424_RS02435 or WP_025448946.1 or WP_025448863.1 or HMPREF1424_RS06340 or HMPREF1424_RS02435 or WP_025448946.1 or WP_025448863.1. Rhea 25293; KEGG R00754; MetaNetX MNXR95725.
- Acetaldehyde + Water + Nicotinamide adenine dinucleotide -> Acetate + 2 proton + Nicotinamide adenine dinucleotide - reduced in the cytoplasm. Aldehyde Dehydrogenase (Acetaldehyde, NAD) (EC 1.2.1.3, 1.2.1.5), encoded by WP_001930056.1. Rhea 25297; KEGG R00710; MetaNetX MNXR95749.
- D-Glycerate 2-phosphate <-> Water + Phosphoenolpyruvate in the cytoplasm. Enolase (EC 4.2.1.11), encoded by 1159052.3.1205_3.peg. Rhea 10167; KEGG R00658; MetaNetX MNXR97932.
- D-Fructose 1,6-bisphosphate <-> Dihydroxyacetone phosphate + Glyceraldehyde 3-phosphate in the cytoplasm. Fructose-Bisphosphate Aldolase (EC 4.1.2.13), encoded by 1159052.3.1225_5.peg. Rhea 14732; KEGG R01068; MetaNetX MNXR99459.
- Dihydroxyacetone phosphate <-> Glyceraldehyde 3-phosphate in the cytoplasm. Triose-Phosphate Isomerase (EC 5.3.1.1), encoded by 1159052.3.1244_45.peg. KEGG R01015; MetaNetX MNXR104918.
- Glyceraldehyde 3-phosphate + Nicotinamide adenine dinucleotide + hydrogenphosphate <-> 3-Phospho-D-glyceroyl phosphate + proton + Nicotinamide adenine dinucleotide - reduced in the cytoplasm. Glyceraldehyde-3-Phosphate Dehydrogenase (EC 1.2.1.12, 1.2.1.59), encoded by 1159052.3.1437_11.peg or 1159052.3.236_11.peg. Rhea 10303; KEGG R01061; MetaNetX MNXR100040.
- 3-Phospho-D-glyceroyl phosphate <-> 2,3-bisphosphonato-D-glycerate(5-) + proton in the cytoplasm. Diphosphoglyceromutase (EC 5.4.2.4), encoded by HMPREF1424_RS09660. MetaNetX MNXR97765.
- 3-Phospho-D-glycerate + ATP <-> 3-Phospho-D-glyceroyl phosphate + ADP in the cytoplasm. Phosphoglycerate Kinase (EC 2.7.2.3), encoded by 1159052.3.235_30.peg. Rhea 14804; KEGG R01512; MetaNetX MNXR102538.
- D-Fructose 1,6-bisphosphate + Water -> D-Fructose 6-phosphate + hydrogenphosphate in the cytoplasm. Fructose-Bisphosphatase (EC 3.1.3.11), encoded by 1159052.3.262_8.peg. MetaNetX MNXR99465.
- beta-D-glucose 6-phosphate <-> D-Fructose 6-phosphate in the cytoplasm. beta-D-Glucose 6-phosphate ketol-isomerase (EC 5.3.1.9), encoded by WP_001930415.1 or HMPREF1424_RS04275. MetaNetX MNXR82946.
- D-Glucose 6-phosphate <-> D-Fructose 6-phosphate in the cytoplasm. Glucose-6-Phosphate Isomerase (EC 5.3.1.9), encoded by 1159052.3.872_27.peg. MetaNetX MNXR102535.
- ATP + D-glucose -> ADP + D-Glucose 6-phosphate + proton in the cytoplasm. Hexokinase (D-Glucose:ATP) (EC 2.7.1.1, 2.7.1.2), encoded by HMPREF1424_RS02440 or WP_001929296.1. Rhea 17828; KEGG R00299; MetaNetX MNXR100612.
- D-Glucose 6-phosphate <-> beta-D-glucose 6-phosphate in the cytoplasm. alpha-D-Glucose 6-phosphate ketol-isomerase (EC 5.3.1.9), encoded by HMPREF1424_RS04275 or WP_001930415.1. MetaNetX MNXR69084.
- D-Glucose 1-phosphate <-> D-Glucose 6-phosphate in the cytoplasm. Phosphoglucomutase (EC 5.4.2.2, 5.4.2.5, 5.4.2.8), encoded by HMPREF1424_RS09660. KEGG R08639; MetaNetX MNXR102548.
- ATP + beta D-glucose -> ADP + beta-D-glucose 6-phosphate + proton in the cytoplasm. ATPD-glucose 6-phosphotransferase (EC 2.7.1.1), encoded by WP_001929296.1 or HMPREF1424_RS02440. MetaNetX MNXR5673.
- ATP + D-Tagatose 6-phosphate -> ADP + proton + D-Tagatose 1,6-biphosphate in the cytoplasm. Phosphofructokinase (EC 2.7.1.11), encoded by WP_001929810.1. MetaNetX MNXR4173.
- D-Glycerate 2-phosphate <-> 3-Phospho-D-glycerate in the cytoplasm. Phosphoglycerate Mutase (EC 5.4.2.1, 5.4.2.11, 5.4.2.12), encoded by 1159052.3.320_34.peg. Rhea 15904; KEGG R01518; MetaNetX MNXR102547.
- ATP + Water + Pyruvate -> AMP + 2 proton + Phosphoenolpyruvate + hydrogenphosphate in the cytoplasm. phosphoenolpyruvate synthase (EC 2.7.9.2), encoded by WP_001929140.1 or HMPREF1424_RS06940. MetaNetX MNXR4414.
- D-Glyceraldehyde + Water + Nicotinamide adenine dinucleotide <-> D-glycerate + 2 proton + Nicotinamide adenine dinucleotide - reduced in the cytoplasm. D-Glyceraldehyde:NAD+ Oxidoreductase Ec:1.2.1.3, encoded by WP_001930056.1. MetaNetX MNXR2740.
- proton + lipoamide + Pyruvate -> S-Acetyldihydrolipoamide + Carbon dioxide in the cytoplasm. pyruvate dehydrogenase (lipoamide) (EC 1.2.4.1), no gene assigned.
- S-Acetyldihydrolipoamide + Coenzyme A <-> Acetyl-CoA + dihydrolipoamide in the cytoplasm. pyruvate dehydrogenase (dihydrolipoamide) reversible (EC 2.3.1.12), no gene assigned. MetaNetX MNXR55828.
- dihydrolipoamide + Nicotinamide adenine dinucleotide -> proton + lipoamide + Nicotinamide adenine dinucleotide - reduced in the cytoplasm. pyruvate dehydrogenase (dihydrolipoamide dehydrogenase) (EC 1.8.1.4), no gene assigned. MetaNetX MNXR55548.

Genes: HMPREF1424_RS06340, HMPREF1424_RS02435, WP_025448946.1, WP_025448863.1, WP_001930056.1, HMPREF1424_RS09660, 1159052.3.1205_3.peg, 1159052.3.1225_5.peg, 1159052.3.262_8.peg, HMPREF1424_RS04275, WP_001930415.1, 1159052.3.1437_11.peg, 1159052.3.236_11.peg, HMPREF1424_RS02440, WP_001929296.1, WP_001929810.1, 1159052.3.872_27.peg, 1159052.3.235_30.peg, 1159052.3.320_34.peg, WP_001929140.1, HMPREF1424_RS06940, 1159052.3.1244_45.peg